A KEGG organism pathway
Organism: Brevundimonas sp. GW460-12-10-14-LB2 (Prokaryotes > Bacteria > Alphaproteobacteria > Brevundimonas)
The steps and any description are KEGG's general ones. This genome's genes are matched to them by orthology.

[Reactions]
- 1-Acyl-sn-glycerol 3-phosphate => Phosphatidate. Phosphatidate + CoA <=> 1-Acyl-sn-glycerol 3-phosphate + Acyl-CoA (R02241, EC 2.3.1.51). Catalysed by 1-acyl-sn-glycerol-3-phosphate acyltransferase: A4249_04610, A4249_11445.
- UDP-glucose => UDP-6-sulfoquinovose. UDP-glucose + Sulfite <=> UDP-6-sulfoquinovose + H2O (R05775, EC 3.13.1.1). Catalysed by UDP-sulfoquinovose synthase: A4249_11060.
- Glycerol => sn-Glycerol 3-phosphate. ATP + Glycerol <=> ADP + sn-Glycerol 3-phosphate (R00847, EC 2.7.1.30). Catalysed by glycerol kinase: A4249_13265.
- Acyl phosphate + sn-Glycerol 3-phosphate => 1-Acyl-sn-glycerol 3-phosphate. Acyl phosphate + sn-Glycerol 3-phosphate <=> 1-Acyl-sn-glycerol 3-phosphate + Orthophosphate (R12241, EC 2.3.1.275). Catalysed by acyl phosphate:glycerol-3-phosphate acyltransferase: A4249_04250.
- 1,2-Diacyl-sn-glycerol => 1,2-Diacyl-3-alpha-D-glucosyl-sn-glycerol. UDP-glucose + 1,2-Diacyl-sn-glycerol <=> UDP + 1,2-Diacyl-3-alpha-D-glucosyl-sn-glycerol (R10850, EC 2.4.1.337). Catalysed by 1,2-diacylglycerol 3-alpha-glucosyltransferase/glucuronosyltransferase: A4249_13070.
- D-Glycerate => 3-Phospho-D-glycerate. ATP + D-Glycerate <=> ADP + 3-Phospho-D-glycerate (R01514, EC 2.7.1.31). Catalysed by D-glycerate 3-kinase: A4249_13450.
- Glycerol <=> D-Glyceraldehyde. Glycerol + NADP+ <=> D-Glyceraldehyde + NADPH + H+ (R01041, EC 1.1.1.2). Catalysed by alcohol dehydrogenase (NADP+): A4249_00315, A4249_14240.
- Acyl-[acyl-carrier protein] => Acyl phosphate. Acyl-[acyl-carrier protein] + Orthophosphate <=> Acyl phosphate + Acyl-carrier protein (R12240, EC 2.3.1.274). Catalysed by phosphate acyltransferase: A4249_05980.

[Compounds on the reference map, across all species]
UDP-glucose; Acyl-CoA; sn-Glycerol 3-phosphate; D-Glucose 1-phosphate; Glycerone phosphate; Glycerol; Fatty acid; Acyl-[acyl-carrier protein]; Glycerone; 3-Phospho-D-glycerate; D-Glycerate; Phosphatidate; Triacylglycerol; D-Glyceraldehyde; 2-Phospho-D-glycerate; 1,2-Diacyl-sn-glycerol; 1-Acyl-sn-glycerol 3-phosphate; 3-Hydroxypropanal; 1-Acylglycerol; Acyl phosphate; Propane-1,3-diol; 1,2-Diacyl-3-beta-D-galactosyl-sn-glycerol; 3-D-Glucosyl-1,2-diacylglycerol; 2-Acyl-3-O-(beta-D-galactosyl)-sn-glycerol; 1,2-Diacyl-3-[3-(alpha-D-N-acetylneuraminyl)-beta-D-galactosyl]-sn-glycerol; 3-beta-D-Galactosyl-sn-glycerol; Digalactosyl-diacylglycerol; Acyl1-monogalactosyl-diacylglycerol; Diglucosyldiacylglycerol; Glycerophosphoglycoglycerolipid; Lipoteichoic acid; 1,2-Diacyl-3-alpha-D-glucosyl-sn-glycerol; alpha-Kojibiosyldiacylglycerol; UDP-6-sulfoquinovose; Sulfoquinovosyldiacylglycerol; Glycerophosphoglycoglycerolipid; Lipoteichoic acid; 1,2-Diacyl-3-O-[beta-D-galactosyl-(1->6)-beta-D-galactosyl]-sn-glycerol

Name of this pathway: Glycerolipid metabolism - Brevundimonas sp. GW460-12-10-14-LB2
KEGG pathway brg00561
Class: Metabolism > Lipid metabolism

[Related pathways]
- Glycolysis / Gluconeogenesis; Fatty acid degradation; Glycerophospholipid metabolism
